Transport in Lelliottia amnigena (part 2 of 2)
Subsystem of 61646.0 (lanl/friendlyNets), a genome-scale metabolic model of Lelliottia amnigena. It holds 191 reactions and 342 genes.
The model file names no subsystems; reactions are grouped by the subsystem or pathway that their identifiers have in BiGG, VMH, KEGG or MetaCyc, so a group may be only a fragment of its pathway.

- H2O [cytosol] + ATP [cytosol] + L-Aspartate [extracellular space] => ADP [cytosol] + Phosphate [cytosol] + L-Aspartate [cytosol] + H+ [cytosol]. ATP phosphohydrolase (polar-amino-acid-importing) (EC 3.6.3.21), encoded by QXZ18763.1 or QXZ18761.1 or QXZ18762.1 or QXZ18760.1.
- D-Galactonate [extracellular space] + H+ [extracellular space] <=> H+ [cytosol] + D-Galactonate [cytosol]. D-galactonate transport via proton symport (periplasm), encoded by QXZ19852.1.
- H2O [cytosol] + ATP [cytosol] + K+ [extracellular space] => ADP [cytosol] + Phosphate [cytosol] + H+ [cytosol] + K+ [cytosol]. K(+)-importing ATPase (EC 3.6.3.10, 3.6.3.12, 7.2.2.d), encoded by QXZ18733.1 or QXZ18732.1 or QXZ18731.1.
- Fe2+ [cytosol] <=> Fe2+ [extracellular space]. iron (II) transport via diffusion (extracellular to periplasm), encoded by QXZ18436.1 or QXZ20185.1.
- H2O [cytosol] + ATP [cytosol] + Maltose [extracellular space] => ADP [cytosol] + Phosphate [cytosol] + H+ [cytosol] + Maltose [cytosol]. Maltose-ABC transport (EC 3.6.3.18, 3.6.3.19, 3.A.1.1.-), encoded by QXZ19049.1 or QXZ20670.1 or QXZ19645.1 or QXZ19647.1 or QXZ21537.1 or QXZ20671.1 or QXZ19049.1 or QXZ19648.1 or QXZ19646.1.
- L-Lactate [extracellular space] + H+ [extracellular space] <=> H+ [cytosol] + L-Lactate [cytosol]. L-lactate reversible transport via proton symport, encoded by QXZ19746.1.
- H2O [cytosol] + ATP [cytosol] + L-Glutamate [extracellular space] => ADP [cytosol] + Phosphate [cytosol] + L-Glutamate [cytosol] + H+ [cytosol]. ATP phosphohydrolase (polar-amino-acid-importing) (EC 3.6.3.21), encoded by QXZ18763.1 or QXZ18761.1 or QXZ18762.1 or QXZ18760.1.
- Isethionate [extracellular space] + H2O [cytosol] + ATP [cytosol] => Isethionate [cytosol] + ADP [cytosol] + Phosphate [cytosol] + H+ [cytosol]. Isethionate transport via ABC system, encoded by QXZ18511.1 or QXZ18508.1 or QXZ18510.1.
- butanesulfonate [extracellular space] + H2O [cytosol] + ATP [cytosol] => ADP [cytosol] + Phosphate [cytosol] + H+ [cytosol] + butanesulfonate [cytosol]. butanesulfonate transport via ABC system, encoded by QXZ18511.1 or QXZ18508.1 or QXZ18510.1.
- BET [extracellular space] + H2O [cytosol] + ATP [cytosol] => BET [cytosol] + ADP [cytosol] + Phosphate [cytosol] + H+ [cytosol]. Glycine betaine transport via ABC system (EC 3.A.1.12.-), encoded by QXZ21178.1 or QXZ21177.1 or QXZ21176.1 or QXZ20800.1 or QXZ20799.1 or QXZ21175.1 or QXZ20798.1.
- H+ [extracellular space] + BET [extracellular space] <=> H+ [cytosol] + BET [cytosol]. Glycine betaine transport via proton symport, reversible (EC 2.A.1.6.-), encoded by QXZ19317.1 or QXZ19562.1.
- Phosphate [cytosol] + H+ [cytosol] => Phosphate [extracellular space] + H+ [extracellular space]. Inorganic phosphate transporter (EC 2.A.20.-.-), encoded by QXZ20114.1.
- L-Tryptophan [extracellular space] + H+ [extracellular space] <=> L-Tryptophan [cytosol] + H+ [cytosol]. L-tryptophan transport in via proton symport (EC 2.A.3.1.-), encoded by QXZ20402.1 or QXZ21711.1.
- Formate [extracellular space] + H+ [extracellular space] <=> Formate [cytosol] + H+ [cytosol]. formate transport in via proton symport, encoded by QXZ18538.1.
- Formate [cytosol] + 3 H+ [cytosol] + Ubiquinone-8 [cytosol] => CO2 [cytosol] + 2 H+ [extracellular space] + Ubiquinol-8 [cytosol]. formate dehydrogenase (quinone-8: 2 protons) (EC 1.2.2.1), encoded by QXZ19932.1 and (QXZ18156.1 or QXZ17839.1) and (QXZ17840.1 or QXZ18155.1) and QXZ17838.1 and (QXZ19933.1 or QXZ18157.1) and QXZ19931.1 and (QXZ19609.1 or QXZ18154.1).
- Sulfate [extracellular space] + H2O [cytosol] + ATP [cytosol] => ADP [cytosol] + Phosphate [cytosol] + Sulfate [cytosol] + H+ [cytosol]. sulfate-transporting ATPase (EC 3.6.3.25), encoded by QXZ21004.1 or (QXZ20995.1 and QXZ20996.1 and QXZ20997.1 and QXZ20994.1).
- Sulfate [extracellular space] + H+ [extracellular space] <=> Sulfate [cytosol] + H+ [cytosol]. sulfate transport in via proton symport (EC 2.A.53.-.-), encoded by QXZ21785.1 or QXZ21121.1 or QXZ17887.1.
- H+ [cytosol] + Na+ [extracellular space] <=> H+ [extracellular space] + Na+ [cytosol]. Proton sodium antiport, encoded by QXZ21507.1 or QXZ19309.1 or QXZ20368.1.
- Myristic acid [extracellular space] + H+ [extracellular space] <=> H+ [cytosol] + Myristic acid [cytosol]. Tetradecanoate transport via proton symport, encoded by QXZ21027.1.
- D-Glucarate [extracellular space] + H+ [extracellular space] <=> H+ [cytosol] + D-Glucarate [cytosol]. D-glucarate transport via proton symport, reversible (EC 2.A.3.1.-), encoded by QXZ20719.1 or QXZ20430.1.
- Phosphonate [extracellular space] + H2O [cytosol] + ATP [cytosol] => Phosphonate [cytosol] + ADP [cytosol] + Phosphate [cytosol] + H+ [cytosol]. phosphonate-transporting ATPase (EC 3.6.3.28, 7.3.2.2), encoded by QXZ19569.1 or QXZ19570.1 or QXZ19568.1.
- Mn2+ [extracellular space] + H+ [extracellular space] => Mn2+ [cytosol] + H+ [cytosol]. manganese transport in via proton symport (EC 2.A.55.-.-), encoded by QXZ21016.1.
- Guanosine [extracellular space] + H+ [extracellular space] <=> H+ [cytosol] + Guanosine [cytosol]. Guanosine ion-coupled transport, encoded by QXZ20599.1.
- L-Methionine S-oxide [extracellular space] + H2O [cytosol] + ATP [cytosol] => ADP [cytosol] + Phosphate [cytosol] + H+ [cytosol] + L-Methionine S-oxide [cytosol]. L-methionine S-oxide transport via ABC system, encoded by (QXZ18907.1 or QXZ18135.1 or QXZ19160.1) and (QXZ19161.1 or QXZ18909.1 or QXZ18134.1).
- Hg2+ [cytosol] + H2O [cytosol] + ATP [cytosol] => Hg2+ [extracellular space] + ADP [cytosol] + Phosphate [cytosol] + H+ [cytosol]. Mercury (Hg+2) ABC transporter (periplasm), encoded by QXZ18918.1 or QXZ20135.1 or QXZ21740.1.
- D-Malate [extracellular space] + H+ [extracellular space] <=> D-Malate [cytosol] + H+ [cytosol]. D-malate transport in via proton symport, encoded by QXZ20086.1.
- Nitrate [extracellular space] + H+ [extracellular space] <=> H+ [cytosol] + Nitrate [cytosol]. nitrate transport in via proton symport, encoded by QXZ17619.1 or QXZ17832.1.
- 2 H+ [cytosol] + Nitrate [cytosol] + Ubiquinol-8 [cytosol] => H2O [cytosol] + 2 H+ [extracellular space] + Nitrite [cytosol] + Ubiquinone-8 [cytosol]. Nitrate reductase (Ubiquinol-8) (periplasm) (EC 1.7.99.4), encoded by QXZ17616.1 or ((QXZ17829.1 or QXZ17622.1) and (QXZ17830.1 or QXZ17621.1) and (QXZ17623.1 or QXZ17828.1) and (QXZ17831.1 or QXZ17620.1)).
- Phosphate [extracellular space] + 3 Na+ [extracellular space] <=> Phosphate [cytosol] + 3 Na+ [cytosol]. phosphate transport in/out via three Na+ symporter (EC 2.A.58.-.-), encoded by QXZ19661.1.
- H2O [cytosol] + ATP [cytosol] + L-Arginine [extracellular space] => ADP [cytosol] + Phosphate [cytosol] + L-Arginine [cytosol] + H+ [cytosol]. ATP phosphohydrolase (polar-amino-acid-importing) (EC 3.6.3.21, 3.A.1.3.-), encoded by QXZ18578.1 or QXZ18579.1 or QXZ18581.1 or QXZ18582.1 or QXZ18580.1.
- 0.5 O2 [cytosol] + 2 H+ [cytosol] + Menaquinol 8 [cytosol] => H2O [cytosol] + 2 H+ [extracellular space] + Menaquinone 8 [cytosol]. cytochrome oxidase bd (menaquinol-8: 2 protons) (periplasm), encoded by QXZ17769.1 or QXZ21687.1 or QXZ18982.1 or QXZ18984.1 or QXZ17768.1 or QXZ18713.1 or QXZ21688.1 or QXZ18985.1 or QXZ18983.1.
- D-Ribose [extracellular space] + H2O [cytosol] + ATP [cytosol] => ADP [cytosol] + Phosphate [cytosol] + H+ [cytosol] + D-Ribose [cytosol]. monosaccharide-transporting ATPase (EC 3.6.3.17), encoded by QXZ21547.1 or QXZ19898.1 or QXZ19897.1 or QXZ19896.1.
- HYXN [extracellular space] + H+ [extracellular space] <=> H+ [cytosol] + HYXN [cytosol]. Hypoxanthine ion-coupled transport, encoded by QXZ19619.1 or QXZ19591.1.
- Sulfoacetate [extracellular space] + H2O [cytosol] + ATP [cytosol] => ADP [cytosol] + Phosphate [cytosol] + H+ [cytosol] + Sulfoacetate [cytosol]. sulfoacetate transport via ABC system, encoded by QXZ18511.1 or QXZ18508.1 or QXZ18510.1.
- H2S2O3 [extracellular space] + H2O [cytosol] + ATP [cytosol] => ADP [cytosol] + Phosphate [cytosol] + H+ [cytosol] + H2S2O3 [cytosol]. thiosulfate transport via ABC system (EC 3.6.3.25, 7.3.2.d), encoded by QXZ20994.1 or QXZ20997.1.
- Maltohexaose [extracellular space] + H2O [cytosol] + ATP [cytosol] => ADP [cytosol] + Phosphate [cytosol] + H+ [cytosol] + Maltohexaose [cytosol]. maltohexaose transport via ABC system (periplasm), encoded by QXZ19645.1 or QXZ21537.1.
- L-Tyrosine [extracellular space] + H+ [extracellular space] <=> H+ [cytosol] + L-Tyrosine [cytosol]. TYRt6 (EC 2.A.3.1.-), encoded by QXZ21387.1 or QXZ21711.1.
- H+ [extracellular space] + K+ [cytosol] <=> H+ [cytosol] + K+ [extracellular space]. potassium transport out via proton antiport (EC 2.A.37.-.-), encoded by QXZ19293.1 or QXZ20238.1.
- H2O [cytosol] + ATP [cytosol] + Mn2+ [extracellular space] => ADP [cytosol] + Phosphate [cytosol] + Mn2+ [cytosol] + H+ [cytosol]. ABC-type manganese permease complex (EC 3.6.3.35, 3.A.1.15.-, 7.2.2.c), encoded by QXZ18832.1 and QXZ18830.1 and QXZ18833.1 and QXZ18831.1.
- Vitamin B12 [extracellular space] + H2O [cytosol] + ATP [cytosol] => Vitamin B12 [cytosol] + ADP [cytosol] + Phosphate [cytosol] + H+ [cytosol]. Vitamin ABC transport, encoded by QXZ18174.1 or QXZ19198.1 or QXZ21658.1.
- methanesulfonate [extracellular space] + H2O [cytosol] + ATP [cytosol] => ADP [cytosol] + Phosphate [cytosol] + H+ [cytosol] + methanesulfonate [cytosol]. methanesulfonate transport via ABC system, encoded by QXZ18511.1 or QXZ18508.1 or QXZ18510.1.
- Uracil [extracellular space] + H+ [extracellular space] <=> H+ [cytosol] + Uracil [cytosol]. Uracil permease (EC 2.A.40.-.-), encoded by QXZ18449.1 or QXZ20961.1 or QXZ20961.1.
- L-Glutamine [extracellular space] + H2O [cytosol] + ATP [cytosol] => ADP [cytosol] + Phosphate [cytosol] + L-Glutamine [cytosol] + H+ [cytosol]. ATP phosphohydrolase (polar-amino-acid-importing) (EC 3.6.3.21, 7.4.2.1), encoded by QXZ18650.1 or QXZ18649.1 or QXZ18648.1.
- ocdca [extracellular space] + H+ [extracellular space] <=> H+ [cytosol] + ocdca [cytosol]. Octadecanoate transport via proton symport, encoded by QXZ21027.1.
- K+ [extracellular space] <=> K+ [cytosol]. Potassium uptake (EC 1.A.1.-.-), encoded by QXZ18651.1 or QXZ21797.1.
- Thymine [extracellular space] + H+ [extracellular space] <=> H+ [cytosol] + Thymine [cytosol]. thymine transport in/out via proton symport, encoded by QXZ18449.1.
- LACT [extracellular space] + H+ [extracellular space] <=> H+ [cytosol] + LACT [cytosol]. Lactose transport via proton symport (periplasm), encoded by QXZ19940.1.
- L-Rhamnose [extracellular space] + H+ [extracellular space] <=> H+ [cytosol] + L-Rhamnose [cytosol]. L-rhamnose transport via proton symport, encoded by QXZ19952.1.
- Thiamin [extracellular space] + H2O [cytosol] + ATP [cytosol] => ADP [cytosol] + Phosphate [cytosol] + H+ [cytosol] + Thiamin [cytosol]. thiamine transport via ABC system (EC 7.6.2.p), encoded by QXZ19275.1 and QXZ19276.1 and QXZ19274.1.
- L-Phenylalanine [extracellular space] + H+ [extracellular space] <=> L-Phenylalanine [cytosol] + H+ [cytosol]. PHEt6 (EC 2.A.3.1.-), encoded by QXZ21711.1 and QXZ18878.1.
- L-Malate [extracellular space] + H+ [extracellular space] <=> H+ [cytosol] + L-Malate [cytosol]. Maltose permease MAL31 (EC 2.A.56.-.-), encoded by QXZ19550.1 or QXZ21395.1.
- L-Fucose 1-phosphate [extracellular space] + 2 Phosphate [cytosol] <=> L-Fucose 1-phosphate [cytosol] + 2 Phosphate [extracellular space]. Fucose 1-phosphate transport via phosphate antiport, encoded by QXZ19830.1.
- Shikimate [extracellular space] + H+ [extracellular space] <=> H+ [cytosol] + Shikimate [cytosol]. shikimate transport in via proton symport (periplasm), encoded by QXZ21311.1.
- Adenine [extracellular space] + H+ [extracellular space] <=> H+ [cytosol] + Adenine [cytosol]. adenine transport in via proton symport, encoded by QXZ20599.1 or QXZ21545.1.
- L-Cystine [extracellular space] + H2O [cytosol] + ATP [cytosol] <=> L-Cystine [cytosol] + ADP [cytosol] + Phosphate [cytosol] + H+ [cytosol]. L-cystine transport via ABC system (EC 3.A.1.3.-), encoded by QXZ21371.1 or QXZ21369.1 or QXZ21372.1.
- GSH [extracellular space] + H2O [cytosol] + ATP [cytosol] => ADP [cytosol] + Phosphate [cytosol] + GSH [cytosol] + H+ [cytosol]. Reduced glutathione via ABC system (periplasm) (EC 7.4.2.i), encoded by QXZ18623.1 or QXZ18622.1 or QXZ18620.1 or QXZ18621.1.
- Calomide [extracellular space] + H2O [cytosol] + ATP [cytosol] => ADP [cytosol] + Phosphate [cytosol] + H+ [cytosol] + Calomide [cytosol]. Adenosylcobalamin transport via ABC system (periplasm) (EC 3.6.3.33), encoded by QXZ21658.1 or QXZ19198.1 or QXZ18174.1.
- Ala-Ala [extracellular space] + H2O [cytosol] + ATP [cytosol] => ADP [cytosol] + Phosphate [cytosol] + H+ [cytosol] + Ala-Ala [cytosol]. D-alanyl-D-alanine (DalaDala) transport via ABC system (periplasm) (EC 3.6.3.23), encoded by QXZ19697.1 or QXZ19699.1 or QXZ19695.1 or QXZ19698.1 or QXZ19696.1.
- H+ [extracellular space] + 4-Hydroxybenzoate [cytosol] <=> 4-Hydroxybenzoate [extracellular space] + H+ [cytosol]. Transport of 4-hydroxybenzoate, encoded by QXZ20324.1 or QXZ20325.1.
- Enterobactin [cytosol] + H+ [extracellular space] <=> Enterobactin [extracellular space] + H+ [cytosol]. enterochelin transport (secretion), encoded by QXZ18821.1.
- H2O [cytosol] + ATP [cytosol] + fe3 [extracellular space] => ADP [cytosol] + Phosphate [cytosol] + H+ [cytosol] + fe3 [cytosol]. ATP phosphohydrolase (ferric-ion-transporting) (EC 3.6.3.30, 7.2.2.e), no gene assigned.
- O2 [extracellular space] <=> O2 [cytosol]. O2 transport via diffusion, no gene assigned.
- Methanol [extracellular space] <=> Methanol [cytosol]. Methanol diffusion, no gene assigned.
- CO2 [extracellular space] <=> CO2 [cytosol]. CO2 transporter via diffusion, no gene assigned.
- H2O [cytosol] + ATP [cytosol] + BIOT [extracellular space] => ADP [cytosol] + Phosphate [cytosol] + H+ [cytosol] + BIOT [cytosol]. Biotin ABC transporter, no gene assigned.
- H+ [cytosol] + fe3 [extracellular space] => H+ [extracellular space] + fe3 [cytosol]. TRANS-RXNBWI-115525, no gene assigned.
- Succinate [extracellular space] + H+ [extracellular space] <=> Succinate [cytosol] + H+ [cytosol]. Transport of succinate, extracellular (EC 2.A.56.-.-), encoded by QXZ20086.1 or QXZ19550.1 or QXZ19312.1 or QXZ18788.1 or QXZ21395.1 or QXZ20132.1.
- Succinate [extracellular space] + 3 H+ [extracellular space] <=> Succinate [cytosol] + 3 H+ [cytosol]. Succintate transport via proton symport (3 H), encoded by QXZ19550.1 or QXZ21395.1.
- Citrate [extracellular space] + Succinate [cytosol] <=> Succinate [extracellular space] + Citrate [cytosol]. Citrate transport via succinate antiport (periplasm), encoded by QXZ21323.1.
- L-Proline [extracellular space] + Na+ [extracellular space] <=> L-Proline [cytosol] + Na+ [cytosol]. Na+/Proline-L symporter, encoded by QXZ18439.1.
- L-Proline [cytosol] <=> L-Proline [extracellular space]. L-proline transport via diffusion (extracellular to periplasm), encoded by QXZ19317.1 or QXZ19562.1.
- H2O [cytosol] + ATP [cytosol] + L-Proline [extracellular space] => ADP [cytosol] + Phosphate [cytosol] + H+ [cytosol] + L-Proline [cytosol]. nonpolar-amino-acid-transporting ATPase (EC 3.6.3.22), encoded by QXZ20800.1 or QXZ20799.1 or QXZ20798.1.
- H+ [extracellular space] + L-Proline [extracellular space] <=> H+ [cytosol] + L-Proline [cytosol]. L-proline transport in via proton symport, encoded by QXZ19011.1 or QXZ19317.1 or QXZ19562.1.
- Cu2+ [extracellular space] + H2O [cytosol] + ATP [cytosol] => Cu2+ [cytosol] + ADP [cytosol] + Phosphate [cytosol] + H+ [cytosol]. Copper transport via ABC system, encoded by QXZ18918.1 or QXZ20135.1 or QXZ21740.1.
- H2O [cytosol] + ATP [cytosol] + Cu2+ [cytosol] => ADP [cytosol] + Phosphate [cytosol] + Cu2+ [extracellular space] + H+ [cytosol]. Copper-transporting ATPase (EC 3.6.3.-, 3.6.3.4, 3.A.3.-.-), encoded by QXZ18918.1 or QXZ20135.1 or QXZ21740.1.
- L-Leucine [extracellular space] + H2O [cytosol] + ATP [cytosol] => L-Leucine [cytosol] + ADP [cytosol] + Phosphate [cytosol] + H+ [cytosol]. nonpolar-amino-acid-transporting ATPase (EC 3.6.3.22), encoded by QXZ20147.1 or QXZ20148.1 or QXZ20151.1 or QXZ20149.1 or QXZ20150.1 or QXZ20145.1.
- H+ [extracellular space] + L-Leucine [cytosol] <=> H+ [cytosol] + L-Leucine [extracellular space]. L-leucine transport in via proton antiport (vacuolar), encoded by QXZ19547.1.
- L-Methionine [extracellular space] + H2O [cytosol] + ATP [cytosol] => ADP [cytosol] + Phosphate [cytosol] + L-Methionine [cytosol] + H+ [cytosol]. nonpolar-amino-acid-transporting ATPase (EC 3.6.3.22), encoded by QXZ18136.1 or QXZ19159.1 or QXZ18908.1 or ((QXZ18907.1 or QXZ18135.1 or QXZ19160.1) and (QXZ19161.1 or QXZ18909.1 or QXZ18134.1)).
- L-Methionine [cytosol] + H+ [extracellular space] <=> L-Methionine [extracellular space] + H+ [cytosol]. L-methionine transport out via proton antiport, encoded by QXZ19547.1.
- Zn2+ [extracellular space] + H2O [cytosol] + ATP [cytosol] => Zn2+ [cytosol] + ADP [cytosol] + Phosphate [cytosol] + H+ [cytosol]. zinc transport via ABC system (EC 3.A.1.15.-, 7.2.2.s), encoded by QXZ20783.1 or QXZ21448.1 or QXZ20782.1 or QXZ21446.1 or QXZ20781.1 or QXZ21447.1.
- Zn2+ [cytosol] + H+ [extracellular space] + K+ [extracellular space] <=> Zn2+ [extracellular space] + H+ [cytosol] + K+ [cytosol]. ZN2t4, encoded by QXZ18702.1.
- Spermidine [extracellular space] + H2O [cytosol] + ATP [cytosol] => ADP [cytosol] + Phosphate [cytosol] + H+ [cytosol] + Spermidine [cytosol]. spermidine transport via ABC system (EC 3.6.3.31), encoded by QXZ18349.1 or QXZ18350.1 or QXZ18351.1 or (QXZ18587.1 and QXZ18586.1 and QXZ18588.1) or QXZ21672.1.
- H+ [extracellular space] + Spermidine [cytosol] <=> H+ [cytosol] + Spermidine [extracellular space]. spermidine transport in via proton antiport, encoded by QXZ17999.1 or QXZ18000.1.
- L-Lysine [extracellular space] + H2O [cytosol] + ATP [cytosol] => ADP [cytosol] + Phosphate [cytosol] + L-Lysine [cytosol] + H+ [cytosol]. ATP phosphohydrolase (polar-amino-acid-importing) (EC 3.6.3.21), encoded by QXZ21054.1 or QXZ21055.1 or QXZ21052.1 or QXZ21053.1 or QXZ21056.1.
- L-Lysine [extracellular space] + H+ [extracellular space] <=> L-Lysine [cytosol] + H+ [cytosol]. L-lysine transport in via proton symport (periplasm), encoded by QXZ21149.1.
- L-Lysine [cytosol] + H+ [extracellular space] <=> L-Lysine [extracellular space] + H+ [cytosol]. L-lysine transport out via proton antiport reversible, encoded by QXZ19554.1.
- Co2+ [extracellular space] + H2O [cytosol] + ATP [cytosol] => Co2+ [cytosol] + ADP [cytosol] + Phosphate [cytosol] + H+ [cytosol]. Cobalt-ABC transport, encoded by QXZ20754.1 or QXZ20752.1 or QXZ20753.1.
- Co2+ [cytosol] <=> Co2+ [extracellular space]. cobalt (Co+2) transport via diffusion (extracellular to periplasm), encoded by QXZ20036.1.
- Cl- [cytosol] <=> Cl- [extracellular space]. chloride (Cl-1) transport via diffusion (extracellular to periplasm), encoded by QXZ19313.1 or QXZ21020.1 or QXZ20024.1 or QXZ19313.1 or QXZ21020.1 or QXZ20024.1.
- H+ [cytosol] + 2 Cl- [extracellular space] <=> H+ [extracellular space] + 2 Cl- [cytosol]. Chloride/proton antiport, encoded by QXZ19201.1.
- Mg [cytosol] <=> Mg [extracellular space]. magnesium transport in/out via permease (no H+) (EC 1.A.35.-.-), encoded by QXZ20036.1.
- H2O [cytosol] + ATP [cytosol] + Mg [extracellular space] => ADP [cytosol] + Phosphate [cytosol] + H+ [cytosol] + Mg [cytosol]. Mg2+-importing ATPase (EC 3.6.3.2, 7.2.2.m), no gene assigned.
- L-Isoleucine [extracellular space] + H2O [cytosol] + ATP [cytosol] => ADP [cytosol] + Phosphate [cytosol] + H+ [cytosol] + L-Isoleucine [cytosol]. nonpolar-amino-acid-transporting ATPase (EC 3.6.3.22), encoded by QXZ20145.1 or QXZ20148.1 or QXZ20151.1 or QXZ20149.1 or QXZ20150.1.
- H+ [extracellular space] + L-Isoleucine [cytosol] <=> H+ [cytosol] + L-Isoleucine [extracellular space]. L-isoleucine transport in via proton antiport (vacuolar), encoded by QXZ19547.1.
- L-Valine [extracellular space] + H2O [cytosol] + ATP [cytosol] => ADP [cytosol] + Phosphate [cytosol] + H+ [cytosol] + L-Valine [cytosol]. nonpolar-amino-acid-transporting ATPase (EC 3.6.3.22), encoded by QXZ20145.1 or QXZ20148.1 or QXZ20151.1 or QXZ20149.1 or QXZ20150.1.
- H+ [extracellular space] + L-Valine [cytosol] <=> H+ [cytosol] + L-Valine [extracellular space]. L-valine:proton antiport, encoded by QXZ19547.1.